# Cobalamin transport and metabolism - Rhodococcus sp. B7740
KEGG pathway rhb04980
Organism: Rhodococcus sp. B7740 (Prokaryotes > Bacteria > Actinomycetota > Rhodococcus)
Projected from a reference pathway through KEGG orthologs, so not all of it need apply to this organism.
Class: Organismal Systems > Digestive system

Interactions and regulation (reference wiring, genes placed by orthology):
  NY08_265 [MMAB] activates Cob(II)alamin by binding.
  Cobamide coenzyme activates NY08_1056 [MUT]/NY08_1057 [MUT].
  Cobamide coenzyme binds NY08_1055 [MMAA].
  NY08_1055 [MMAA] binds NY08_1056 [MUT]/NY08_1057 [MUT].

Genes:
  NY08_265: ATP:Cobalamin adenosyltransferase [K00798; EC 2.5.1.17]
  NY08_1055: periplasmic protein kinase ArgK [K07588; EC 3.6.5.-]
  NY08_1056: Methylmalonyl-CoA mutase [K01847; EC 5.4.99.2]
  NY08_1057: Methylmalonyl-CoA mutase [K01847; EC 5.4.99.2]
  NY08_1021: 5-methyltetrahydrofolate-homocysteine methyltransferase [K00548; EC 2.1.1.13]
